28135.5 (emmamglass/ProbioticsAndWomensHealth): genome-scale metabolic model of Segatella oris
File 28135.5.sbml in the GitHub repository emmamglass/ProbioticsAndWomensHealth.

The model has 927 reactions, 981 metabolites and 672 genes. Metabolites by compartment: cytosol 931, extracellular 50.
The model file names no subsystems; reactions are grouped by the subsystem or pathway that their identifiers have in BiGG, VMH, KEGG or MetaCyc, so a group may be only a fragment of its pathway.

Subsystems (reactions, genes):
- Reactions with no subsystem: 93, 117
- Purine metabolism: 69, 61
- Pyrimidine metabolism: 58, 50
- Exchange and demand reactions: 51, 0
- Transport: 44, 0
- Fatty acid biosynthesis: 41, 22
- Porphyrin and chlorophyll metabolism: 23, 22
- Glycolysis / Gluconeogenesis: 22, 36
- Cysteine and methionine metabolism: 21, 27
- Ubiquinone and other terpenoid-quinone biosynthesis: 20, 18
- Galactose metabolism: 20, 23
- Glycine, serine and threonine metabolism: 19, 19
- Phenylalanine, tyrosine and tryptophan biosynthesis: 19, 17
- Pentose and glucuronate interconversions: 17, 16
- Fructose and mannose metabolism: 15, 21
- Pentose phosphate pathway: 14, 15
- Glycerophospholipid metabolism: 14, 14
- Folate biosynthesis: 14, 13
- Alanine, aspartate and glutamate metabolism: 13, 18
- Lipopolysaccharide biosynthesis: 13, 16
- Arginine and proline metabolism: 13, 12
- Nicotinate and nicotinamide metabolism: 13, 16
- Pantothenate and CoA biosynthesis: 13, 13
- Terpenoid backbone biosynthesis: 12, 11
- Lysine biosynthesis: 12, 11
- One carbon pool by folate: 12, 8
- Starch and sucrose metabolism: 12, 26
- Amino sugar and nucleotide sugar metabolism: 12, 19
- Riboflavin metabolism: 10, 12
- Pyruvate metabolism: 9, 11
- Valine, leucine and isoleucine degradation: 9, 4
- Valine, leucine and isoleucine biosynthesis: 9, 4
- Drug metabolism - other enzymes: 9, 10
- Glutathione metabolism: 8, 8
- Thiamine metabolism: 7, 12
- Glyoxylate and dicarboxylate metabolism: 7, 8
- Vitamin B6 metabolism: 7, 5
- Sphingolipid metabolism: 6, 16
- Phenylalanine metabolism: 6, 9
- Peptidoglycan biosynthesis: 6, 11
- Methane metabolism: 6, 6
- Chlorocyclohexane and chlorobenzene degradation: 6, 3
- Nitrogen metabolism: 5, 10
- Streptomycin biosynthesis: 5, 8
- Propanoate metabolism: 5, 5
- Selenocompound metabolism: 5, 13
- Carotenoid biosynthesis: 5, 1
- Citrate cycle (TCA cycle): 4, 9
- Toluene degradation: 4, 3
- Inositol phosphate metabolism: 4, 6
- Fatty Acid Degradation: 4, 2
- Cyanoamino acid metabolism: 3, 11
- Taurine and hypotaurine metabolism: 3, 3
- Histidine metabolism: 3, 2
- Monoterpenoid biosynthesis: 3, 1
- Glycerolipid metabolism: 3, 7
- D-Glutamine and D-glutamate metabolism: 3, 3
- Biotin metabolism: 3, 2
- Nitrotoluene degradation: 3, 1
- beta-Alanine metabolism: 3, 3
- fatty acid beta-oxidation II (peroxisome): 3, 2
- D-Alanine metabolism: 3, 5
- Phenylpropanoid biosynthesis: 2, 11
- Phosphonate and phosphinate metabolism: 2, 2
- Butirosin and neomycin biosynthesis: 2, 2
- Tryptophan metabolism: 2, 3
- Chloroalkane and chloroalkene degradation: 2, 2
- Sulfur metabolism: 2, 1
- Arachidonic acid metabolism: 2, 3
- Carbon fixation in photosynthetic organisms: 2, 2
- Tyrosine metabolism: 2, 2
- Biosynthesis of ansamycins: 2, 2
- Fluorobenzoate degradation: 2, 2
- superpathway of (Kdo)2-lipid A biosynthesis: 1, 1
- lactose degradation II: 1, 9
- N-Glycan biosynthesis: 1, 4
- Styrene degradation: 1, 2
- Aminobenzoate degradation: 1, 2
- Benzoate degradation: 1, 2
- Biosynthesis of unsaturated fatty acids: 1, 4
- Limonene and pinene degradation: 1, 1
- Glycosphingolipid biosynthesis - ganglio series: 1, 6
- enterobacterial common antigen biosynthesis: 1, 4
- dTDP-3-acetamido-alpha-D-fucose biosynthesis: 1, 1
- Caprolactam degradation: 1, 1
- Kdo transfer to lipid IVA III (Chlamydia): 1, 2
- Rapoport-Luebering glycolytic shunt: 1, 3
- superpathway of seleno-compound metabolism: 1, 2
- beta-alanine biosynthesis II: 1, 2
- Biosynthesis of type II polyketide backbone: 1, 1
- Lipoic acid metabolism: 1, 1
- Isoflavonoid biosynthesis: 1, 1
- molybdenum cofactor biosynthesis: 1, 2
- Penicillin and cephalosporin biosynthesis: 1, 1
- L-lysine biosynthesis I: 1, 0
- L-methionine biosynthesis IV (archaea): 1, 0
- iron reduction and absorption: 1, 0
- assimilatory sulfate reduction II: 1, 0
- nitrate reduction I (denitrification): 1, 0
- nitrogen fixation II (flavodoxin): 1, 0

Biomass reaction Biomass Reaction: 0.4 Protein biosynthesis + 0.15 RNA transcription + 0.05 DNA replication + 0.05 Lipid + 0.2 Cofactor Pool + 20 H2O + 20 ATP => Biomass + 20 ADP + 20 Phosphate